One subsystem of Path2Models BMID000000142412, a genome-scale metabolic model of Singulisphaera acidiphila (strain ATCC BAA-1392 / DSM 18658 / VKM B-2454 / MOB10): 24 reactions and 19 genes.
The model assigns no subsystems; reactions are grouped by the KEGG pathway of their KEGG reaction, so a group may be only a fragment of its pathway. Arrows are two-way because the pipeline did not curate directions.

1. R03898, EC 4.2.1.35
   H2O + citraconate(2-) <=> D-erythro-3-methylmalate(2-)  (intracellular)
   Genes: Sinac_3732 or Sinac_3733

2. (2R,3S)-3-methylmalate:NAD+ oxidoreductase, EC 1.1.1.85, 1.1.1.n5
   NADH(2-) + CO(2) + 2-oxobutanoate <=> D-erythro-3-methylmalate(2-) + NAD(+)  (intracellular)
   Genes: Sinac_1400 or Sinac_6684

3. 3-Isopropylmalate:NAD+ oxidoreductase, EC 1.1.1.85
   H(+) + NADH(2-) + (2S)-2-isopropyl-3-oxosuccinate(2-) <=> NAD(+) + (2R,3S)-3-isopropylmalate(2-)  (intracellular)
   Genes: Sinac_1400 or Sinac_6684

4. 3-Isopropylmalate hydro-lyase, EC 4.2.1.33
   (2R,3S)-3-isopropylmalate(2-) <=> 2-isopropylmaleate(2-) + H2O  (intracellular)
   Genes: Sinac_3732 or Sinac_3733

5. 2-Isopropylmalate hydro-lyase, EC 4.2.1.33
   (2S)-2-isopropylmalate(2-) <=> 2-isopropylmaleate(2-) + H2O  (intracellular)
   Genes: Sinac_3732 or Sinac_3733

6. L-leucine:NAD+ oxidoreductase (deaminating), EC 1.4.1.9
   H(+) + NADH(2-) + NH4(+) + 4-methyl-2-oxopentanoate <=> L-leucine zwitterion + H2O + NAD(+)  (intracellular)
   Genes: Sinac_5020 or Sinac_5243 or Sinac_6322

7. L-Leucine:2-oxoglutarate aminotransferase, EC 2.6.1.42, 2.6.1.6, 2.6.1.67
   4-methyl-2-oxopentanoate + L-glutamate <=> L-leucine zwitterion + 2-oxoglutarate  (intracellular)
   Genes: Sinac_5020 or Sinac_5243 or Sinac_6322

8. L-Valine:2-oxoglutarate aminotransferase, EC 2.6.1.42, 2.6.1.6
   3-methyl-2-oxobutanoate + L-glutamate <=> L-valine zwitterion + 2-oxoglutarate  (intracellular)
   Genes: Sinac_5020 or Sinac_5243 or Sinac_6322

9. L-Isoleucine:2-oxoglutarate aminotransferase, EC 2.6.1.42, 2.6.1.67
   2-oxoglutarate + L-isoleucine zwitterion <=> (S)-3-methyl-2-oxovalerate + L-glutamate  (intracellular)
   Genes: Sinac_5020 or Sinac_5243 or Sinac_6322

10. (R)-2,3-Dihydroxy-3-methylpentanoate hydro-lyase, EC 4.2.1.9
   H2O + (S)-3-methyl-2-oxovalerate <=> (2R,3R)-2,3-dihydroxy-3-methylpentanoate  (intracellular)
   Genes: Sinac_6188

11. (R)-2,3-Dihydroxy-3-methylpentanoate:NADP+ oxidoreductase (isomerizing), EC 1.1.1.86
   H(+) + (R)-3-hydroxy-3-methyl-2-oxopentanoate + NADPH <=> (2R,3R)-2,3-dihydroxy-3-methylpentanoate + NADP(+)  (intracellular)
   Genes: Sinac_4978

12. (R)-2,3-Dihydroxy-3-methylbutanoate:NADP+ oxidoreductase (isomerizing), EC 1.1.1.86
   H(+) + 3-hydroxy-3-methyl-2-oxobutanoate + NADPH <=> NADP(+) + 2,3-dihydroxy-3-methylbutanoate  (intracellular)
   Genes: Sinac_4978

13. 2,3-Dihydroxy-3-methylbutanoate hydro-lyase, EC 4.2.1.9
   2,3-dihydroxy-3-methylbutanoate <=> H2O + 3-methyl-2-oxobutanoate  (intracellular)
   Genes: Sinac_6188

14. acetyl-CoA:3-methyl-2-oxobutanoate C-acetyltransferase (thioester-hydrolysing, carboxymethyl-forming), EC 2.3.3.13, 4.1.3.12
   H2O + acetyl-CoA(4-) + 3-methyl-2-oxobutanoate <=> H(+) + CoA + (2S)-2-isopropylmalate(2-)  (intracellular)
   Genes: Sinac_6059 or Sinac_7282

15. L-Valine:pyruvate aminotransferase, EC 2.6.1.66
   3-methyl-2-oxobutanoate + L-alanine zwitterion <=> L-valine zwitterion + pyruvate  (intracellular)
   Genes: Sinac_5020 or Sinac_5243 or Sinac_6322

16. pyruvate:2-oxobutanoate acetaldehydetransferase (decarboxylating), EC 2.2.1.6, 4.1.3.18
   H(+) + 2-oxobutanoate + pyruvate <=> (S)-2-hydroxy-2-ethyl-3-oxobutanoate + CO(2)  (intracellular)
   Genes: Sinac_1578 or Sinac_2269 or Sinac_3931 or Sinac_4979 or Sinac_6396

17. (S)-2-Aceto-2-hydroxybutanoate:NADP+ oxidoreductase (isomerizing), EC 1.1.1.86, 5.4.99.3
   (S)-2-hydroxy-2-ethyl-3-oxobutanoate <=> (R)-3-hydroxy-3-methyl-2-oxopentanoate  (intracellular)
   Genes: Sinac_4978

18. pyruvate:pyruvate acetaldehydetransferase (decarboxylating), EC 2.2.1.6, 4.1.3.18
   H(+) + 2 pyruvate <=> CO(2) + 2-acetyllactate  (intracellular)
   Genes: Sinac_1578 or Sinac_2269 or Sinac_3931 or Sinac_4979 or Sinac_6396

19. 2-Acetolactate methylmutase, EC 1.1.1.86, 5.4.99.3
   3-hydroxy-3-methyl-2-oxobutanoate <=> 2-acetyllactate  (intracellular)
   Genes: Sinac_4978

20. R01652, EC 1.1.1.85
   H(+) + (2S)-2-isopropyl-3-oxosuccinate(2-) <=> CO(2) + 4-methyl-2-oxopentanoate  (intracellular)
   Genes: Sinac_1400 or Sinac_6684

21. L-Valine:NAD+ oxidoreductase(deaminating), EC 1.4.1.23, 1.4.1.9
   H(+) + NADH(2-) + NH4(+) + 3-methyl-2-oxobutanoate <=> L-valine zwitterion + H2O + NAD(+)  (intracellular)
   Genes: Sinac_5020 or Sinac_5243 or Sinac_6322

22. L-Isoleucine:NAD+ oxidoreductase(deaminating), EC 1.4.1.9
   H2O + L-isoleucine zwitterion + NAD(+) <=> H(+) + NADH(2-) + NH4(+) + (S)-3-methyl-2-oxovalerate  (intracellular)
   Genes: Sinac_5020 or Sinac_5243 or Sinac_6322

23. L-threonine ammonia-lyase (2-oxobutanoate-forming), EC 4.3.1.19
   NH4(+) + 2-oxobutanoate <=> L-threonine zwitterion  (intracellular)
   Genes: Sinac_0980 or Sinac_1009 or Sinac_4341

24. (R)-2-Methylmalate hydro-lyase, EC 4.2.1.35
   H2O + citraconate(2-) <=> D-citramalate(2-)  (intracellular)
   Genes: Sinac_3732 or Sinac_3733

Genes: Sinac_0980, Sinac_1009, Sinac_4341, Sinac_5020, Sinac_5243, Sinac_6322, Sinac_3732, Sinac_3733, Sinac_1400, Sinac_6684, Sinac_4978, Sinac_6059, Sinac_7282, Sinac_6188, Sinac_1578, Sinac_2269, Sinac_3931, Sinac_4979, Sinac_6396

Subsystem: Valine, leucine and isoleucine biosynthesis